Pathway: Xylene degradation - Streptomyces noursei NK660
KEGG pathway salu00622
Organism: Streptomyces noursei NK660 (Prokaryotes > Bacteria > Actinomycetota > Streptomyces)
Projected from a reference pathway through KEGG orthologs, so not all of it need apply to this organism.
Class: Metabolism > Xenobiotics biodegradation and metabolism

Xylene degradation, xylene => methylbenzoate (module M00537, partly present)
(1) p-Xylene => 4-Methylbenzyl alcohol. Reaction R05288. No gene is listed for this step.
(2) 4-Methylbenzyl alcohol => p-Tolualdehyde. 4-Methylbenzyl alcohol + NAD+ <=> p-Tolualdehyde + NADH + H+ (R05282, EC 1.1.1.90). Catalysed by aryl-alcohol dehydrogenase: DC74_349, DC74_624.
(3) p-Tolualdehyde => Toluate. p-Tolualdehyde + NADP+ + H2O <=> Toluate + NADPH + H+ (R05289, EC 1.2.1.28). Catalysed by benzaldehyde dehydrogenase (NAD): DC74_6069.
(4) New starting compound: o-Xylene => 2-Methylbenzyl alcohol. Reaction R05442. No gene is listed for this step.
(5) 2-Methylbenzyl alcohol => 2-Methylbenzaldehyde. 2-Methylbenzyl alcohol + NAD+ <=> 2-Methylbenzaldehyde + NADH + H+ (R05348, EC 1.1.1.90). Catalysed by aryl-alcohol dehydrogenase: DC74_349, DC74_624.
(6) 2-Methylbenzaldehyde => o-Toluate. 2-Methylbenzaldehyde + NADP+ + H2O <=> o-Toluate + NADPH + H+ (R05663, EC 1.2.1.28). Catalysed by benzaldehyde dehydrogenase (NAD): DC74_6069.
(7) New starting compound: m-Xylene => 3-Methylbenzyl alcohol. Reaction R05443. No gene is listed for this step.
(8) 3-Methylbenzyl alcohol => 3-Methylbenzaldehyde. 3-Methylbenzyl alcohol + NAD+ <=> 3-Methylbenzaldehyde + NADH + H+ (R05347, EC 1.1.1.90). Catalysed by aryl-alcohol dehydrogenase: DC74_349, DC74_624.
(9) 3-Methylbenzaldehyde => m-Methylbenzoate. 3-Methylbenzaldehyde + NADP+ + H2O <=> m-Methylbenzoate + NADPH + H+ (R05664, EC 1.2.1.28). Catalysed by benzaldehyde dehydrogenase (NAD): DC74_6069.

Further reactions
* 2-Hydroxy-2,4-pentadienoate => 4-Hydroxy-2-oxopentanoate. 2-Hydroxy-2,4-pentadienoate + H2O <=> 4-Hydroxy-2-oxopentanoate (R02601, EC 4.2.1.80). Catalysed by 2-keto-4-pentenoate hydratase: DC74_7438.
* 4-Hydroxy-2-oxopentanoate => Pyruvate + Acetaldehyde. Acetaldehyde + Pyruvate <=> 4-Hydroxy-2-oxopentanoate (R00750, EC 4.1.3.39). Catalysed by 4-hydroxy 2-oxovalerate aldolase: DC74_7440.
* Acetaldehyde <=> Acetyl-CoA. Acetaldehyde + CoA + NAD+ <=> Acetyl-CoA + NADH + H+ (R00228, EC 1.2.1.10). Catalysed by acetaldehyde dehydrogenase: DC74_7439.
* 2-Hydroxy-5-methyl-cis,cis-muconate <=> 2-Oxo-5-methyl-cis-muconate (R05389, EC 5.3.2.6). Catalysed by 4-oxalocrotonate tautomerase: DC74_1078.
